One subsystem of Path2Models BMID000000141598, a genome-scale metabolic model of Borrelia burgdorferi (strain ZS7): 3 reactions and 2 genes.
The model assigns no subsystems; reactions are grouped by the KEGG pathway of their KEGG reaction, so a group may be only a fragment of its pathway. Arrows are two-way because the pipeline did not curate directions.

1. L-glutamate:tRNA(Glu) ligase (AMP-forming), EC 6.1.1.17, 6.1.1.24
   ATP + L-glutamate + tRNA(Glu) <-> diphosphate(3-) + AMP + L-glutamyl-tRNA(Glu)  (intracellular)
   Genes: BbuZS7_0374

2. coproporphyrinogen-III:S-adenosyl-L-methionine oxidoreductase(decarboxylating), EC 1.3.99.22
   2 CO(2) + 2 5'-deoxyadenosine + protoporphyrinogen(2-) + 2 L-methionine zwitterion <-> 2 S-adenosyl-L-methionine + coproporphyrinogen III(4-)  (intracellular)
   Genes: BbuZS7_0676

3. Coproporphyrinogen:oxygen oxidoreductase(decarboxylating), EC 1.3.3.3
   2 H(+) + dioxygen + coproporphyrinogen III(4-) <-> 2 CO(2) + 2 H2O + protoporphyrinogen(2-)  (intracellular)
   Genes: BbuZS7_0676

Genes: BbuZS7_0676, BbuZS7_0374

Subsystem: Porphyrin and chlorophyll metabolism